A KEGG organism pathway
Organism: Thermosipho sp. 1070 (Prokaryotes > Bacteria > Thermotogota > Thermosipho)
Genes are placed on KEGG's reference pathway by orthology. The organism may not use every step.

Reaction sequence 1
1) Glycerone phosphate <=> D-Glyceraldehyde 3-phosphate. D-Glyceraldehyde 3-phosphate <=> Glycerone phosphate (R01015, EC 5.3.1.1). Catalysed by triosephosphate isomerase (TIM): Y592_07170.
2) D-Glyceraldehyde 3-phosphate <=> 3-Phospho-D-glyceroyl phosphate. D-Glyceraldehyde 3-phosphate + Orthophosphate + NAD+ <=> 3-Phospho-D-glyceroyl phosphate + NADH + H+ (R01061, EC 1.2.1.12). Catalysed by glyceraldehyde 3-phosphate dehydrogenase (phosphorylating): gapA (Y592_07175).
3) 3-Phospho-D-glyceroyl phosphate <=> 3-Phospho-D-glycerate. ATP + 3-Phospho-D-glycerate <=> ADP + 3-Phospho-D-glyceroyl phosphate (R01512, EC 2.7.2.3). Catalysed by phosphoglycerate kinase: Y592_07170.
4) 3-Phospho-D-glycerate <=> 2-Phospho-D-glycerate. 2-Phospho-D-glycerate <=> 3-Phospho-D-glycerate (R01518, EC 5.4.2.12). Catalysed by 2,3-bisphosphoglycerate-independent phosphoglycerate mutase: Y592_07880.
5) 2-Phospho-D-glycerate <=> Phosphoenolpyruvate. 2-Phospho-D-glycerate <=> Phosphoenolpyruvate + H2O (R00658, EC 4.2.1.11). Catalysed by enolase 1/2/3: eno (Y592_02010).
6) Phosphoenolpyruvate => Pyruvate. ATP + Pyruvate <=> ADP + Phosphoenolpyruvate (R00200, EC 2.7.1.40). Catalysed by pyruvate kinase: Y592_05540.

Reaction sequence 2
1) D-Fructose 6-phosphate + D-Glyceraldehyde 3-phosphate <=> D-Erythrose 4-phosphate + D-Xylulose 5-phosphate (R01067, EC 2.2.1.1). Catalysed by transketolase: Y592_00210.
2) D-Erythrose 4-phosphate + D-Fructose 6-phosphate <=> Sedoheptulose 7-phosphate + D-Glyceraldehyde 3-phosphate. Sedoheptulose 7-phosphate + D-Glyceraldehyde 3-phosphate <=> D-Erythrose 4-phosphate + D-Fructose 6-phosphate (R08575, EC 2.2.1.2). Catalysed by transaldolase: Y592_08900.
3) Sedoheptulose 7-phosphate + D-Glyceraldehyde 3-phosphate <=> D-Ribose 5-phosphate + D-Xylulose 5-phosphate (R01641, EC 2.2.1.1). Catalysed by transketolase: Y592_00210.
4) D-Xylulose 5-phosphate <=> D-Ribulose 5-phosphate. D-Ribulose 5-phosphate <=> D-Xylulose 5-phosphate (R01529, EC 5.1.3.1). Catalysed by ribulose-phosphate 3-epimerase: Y592_08235.
5) D-Ribulose 5-phosphate <=> D-Ribose 5-phosphate. D-Ribose 5-phosphate <=> D-Ribulose 5-phosphate (R01056, EC 5.3.1.6). Catalysed by ribose 5-phosphate isomerase B: Y592_06795.

Reaction sequence 3
1) L-Serine => O-Acetyl-L-serine. L-Serine + Acetyl-CoA <=> O-Acetyl-L-serine + CoA (R00586, EC 2.3.1.30). Catalysed by serine O-acetyltransferase: Y592_07055.
2) O-Acetyl-L-serine + Hydrogen sulfide => L-Cysteine. O-Acetyl-L-serine + Hydrogen sulfide <=> L-Cysteine + Acetate (R00897, EC 2.5.1.47). Catalysed by cysteine synthase: Y592_00080, Y592_07060.

Reaction sequence 4 (genes listed for only part of it)
1) L-Aspartate => 4-Phospho-L-aspartate. ATP + L-Aspartate <=> ADP + 4-Phospho-L-aspartate (R00480, EC 2.7.2.4). Catalysed by aspartate kinase: Y592_00955.
2) 4-Phospho-L-aspartate => L-Aspartate 4-semialdehyde. L-Aspartate 4-semialdehyde + Orthophosphate + NADP+ <=> 4-Phospho-L-aspartate + NADPH + H+ (R02291, EC 1.2.1.11). Catalysed by aspartate-semialdehyde dehydrogenase: Y592_00930.
3) L-Aspartate 4-semialdehyde => (2S,4S)-4-Hydroxy-2,3,4,5-tetrahydrodipicolinate. L-Aspartate 4-semialdehyde + Pyruvate <=> (2S,4S)-4-Hydroxy-2,3,4,5-tetrahydrodipicolinate + H2O (R10147, EC 4.3.3.7). Catalysed by 4-hydroxy-tetrahydrodipicolinate synthase: Y592_00940.
4) (2S,4S)-4-Hydroxy-2,3,4,5-tetrahydrodipicolinate => 2,3,4,5-Tetrahydrodipicolinate. 2,3,4,5-Tetrahydrodipicolinate + NAD+ + H2O <=> (2S,4S)-4-Hydroxy-2,3,4,5-tetrahydrodipicolinate + NADH + H+ (R04198, EC 1.17.1.8). Catalysed by 4-hydroxy-tetrahydrodipicolinate reductase: Y592_00945. Alternatively: 2,3,4,5-Tetrahydrodipicolinate + NADP+ + H2O <=> (2S,4S)-4-Hydroxy-2,3,4,5-tetrahydrodipicolinate + NADPH + H+ (R04199, EC 1.17.1.8). Catalysed by 4-hydroxy-tetrahydrodipicolinate reductase: Y592_00945.
5) 2,3,4,5-Tetrahydrodipicolinate => N-Acetyl-L-2-amino-6-oxopimelate. 2,3,4,5-Tetrahydrodipicolinate + Acetyl-CoA + H2O <=> N-Acetyl-L-2-amino-6-oxopimelate + CoA (R04364, EC 2.3.1.89). Catalysed by tetrahydrodipicolinate N-acetyltransferase: Y592_00950.
6) N-Acetyl-L-2-amino-6-oxopimelate => N6-Acetyl-LL-2,6-diaminoheptanedioate. Reaction R04467. No gene is listed for this step.
7) N6-Acetyl-LL-2,6-diaminoheptanedioate => LL-2,6-Diaminoheptanedioate. N6-Acetyl-LL-2,6-diaminoheptanedioate + H2O <=> Acetate + LL-2,6-Diaminoheptanedioate (R02733, EC 3.5.1.47). Catalysed by N-acetyldiaminopimelate deacetylase: Y592_06030.
8) LL-2,6-Diaminoheptanedioate <=> meso-2,6-Diaminoheptanedioate (R02735, EC 5.1.1.7). Catalysed by diaminopimelate epimerase: Y592_00935.
9) meso-2,6-Diaminoheptanedioate => L-Lysine. meso-2,6-Diaminoheptanedioate <=> L-Lysine + CO2 (R00451, EC 4.1.1.20). Catalysed by diaminopimelate decarboxylase: Y592_06025.

Reaction sequence 5 (genes listed for only part of it)
1) L-Aspartate => 4-Phospho-L-aspartate. Reaction R00480 (Y592_00955), as in step 1 of reaction sequence 4.
2) 4-Phospho-L-aspartate => L-Aspartate 4-semialdehyde. Reaction R02291 (Y592_00930), as in step 2 of reaction sequence 4.
3) L-Aspartate 4-semialdehyde => (2S,4S)-4-Hydroxy-2,3,4,5-tetrahydrodipicolinate. Reaction R10147 (Y592_00940), as in step 3 of reaction sequence 4.
4) (2S,4S)-4-Hydroxy-2,3,4,5-tetrahydrodipicolinate => 2,3,4,5-Tetrahydrodipicolinate. Reaction R04198 (Y592_00945), as in step 4 of reaction sequence 4. Alternatively: Reaction R04199 (Y592_00945), as in step 4 of reaction sequence 4.
5) 2,3,4,5-Tetrahydrodipicolinate => N-Succinyl-2-L-amino-6-oxoheptanedioate. Reaction R04365. No gene is listed for this step.
6) N-Succinyl-2-L-amino-6-oxoheptanedioate => N-Succinyl-LL-2,6-diaminoheptanedioate. N-Succinyl-LL-2,6-diaminoheptanedioate + 2-Oxoglutarate <=> N-Succinyl-2-L-amino-6-oxoheptanedioate + L-Glutamate (R04475, EC 2.6.1.17). Catalysed by acetylornithine/N-succinyldiaminopimelate aminotransferase: Y592_00960.
7) N-Succinyl-LL-2,6-diaminoheptanedioate => LL-2,6-Diaminoheptanedioate. N-Succinyl-LL-2,6-diaminoheptanedioate + H2O <=> Succinate + LL-2,6-Diaminoheptanedioate (R02734, EC 3.5.1.18). Catalysed by succinyl-diaminopimelate desuccinylase: Y592_01015, Y592_09220.
8) LL-2,6-Diaminoheptanedioate => meso-2,6-Diaminoheptanedioate. Reaction R02735 (Y592_00935), as in step 8 of reaction sequence 4.
9) meso-2,6-Diaminoheptanedioate => L-Lysine. Reaction R00451 (Y592_06025), as in step 9 of reaction sequence 4.

Reaction sequence 6 (genes listed for only part of it)
1) D-Ribulose 5-phosphate + Formaldehyde <=> D-arabino-Hex-3-ulose 6-phosphate. Reaction R05338. No gene is listed for this step.
2) D-arabino-Hex-3-ulose 6-phosphate <=> D-Fructose 6-phosphate. Reaction R05339. No gene is listed for this step.
3) D-Fructose 6-phosphate <=> D-Fructose 1,6-bisphosphate. ATP + D-Fructose 6-phosphate <=> ADP + D-Fructose 1,6-bisphosphate (R00756, EC 2.7.1.11). Catalysed by 6-phosphofructokinase 1: Y592_08785; 6-phosphofructokinase 2: Y592_00730; ATP-dependent phosphofructokinase / diphosphate-dependent phosphofructokinase: Y592_01055, Y592_05095.
4) D-Fructose 1,6-bisphosphate <=> D-Glyceraldehyde 3-phosphate. D-Fructose 1,6-bisphosphate <=> Glycerone phosphate + D-Glyceraldehyde 3-phosphate (R01068, EC 4.1.2.13). Catalysed by fructose-bisphosphate aldolase, class II: Y592_07205.

Further reactions
  3-Methyl-2-oxobutanoic acid <=> L-Valine. L-Valine + 2-Oxoglutarate <=> 3-Methyl-2-oxobutanoic acid + L-Glutamate (R01214, EC 2.6.1.42). Catalysed by branched-chain amino acid aminotransferase: Y592_04000.
  (S)-3-Methyl-2-oxopentanoic acid <=> L-Isoleucine. L-Isoleucine + 2-Oxoglutarate <=> (S)-3-Methyl-2-oxopentanoic acid + L-Glutamate (R02199, EC 2.6.1.42). Catalysed by branched-chain amino acid aminotransferase: Y592_04000.
  L-Cystathionine => L-Homocysteine. L-Cystathionine + H2O <=> L-Homocysteine + Ammonia + Pyruvate (R01286, EC 4.4.1.13). Catalysed by cysteine-S-conjugate beta-lyase: Y592_07145.
  L-Homocysteine => L-Methionine. 5-Methyltetrahydrofolate + L-Homocysteine <=> Tetrahydrofolate + L-Methionine (R00946, EC 2.1.1.13). Catalysed by 5-methyltetrahydrofolate--homocysteine methyltransferase: Y592_04830.
  N-Acetyl-L-glutamate 5-semialdehyde => N-Acetylornithine. N-Acetylornithine + 2-Oxoglutarate <=> N-Acetyl-L-glutamate 5-semialdehyde + L-Glutamate (R02283, EC 2.6.1.11). Catalysed by acetylornithine/N-succinyldiaminopimelate aminotransferase: Y592_00960.
  Shikimate => Shikimate 3-phosphate. ATP + Shikimate <=> ADP + Shikimate 3-phosphate (R02412, EC 2.7.1.71). Catalysed by shikimate kinase: Y592_02935.
  L-Methionine => S-Adenosyl-L-methionine. Orthophosphate + Diphosphate + S-Adenosyl-L-methionine <=> ATP + L-Methionine + H2O (R00177, EC 2.5.1.6). Catalysed by S-adenosylmethionine synthetase: Y592_00225.
  S-Adenosyl-L-homocysteine => S-Ribosyl-L-homocysteine. S-Adenosyl-L-homocysteine + H2O <=> S-Ribosyl-L-homocysteine + Adenine (R00194, EC 3.2.2.9). Catalysed by adenosylhomocysteine nucleosidase: Y592_03195.
  Indoleglycerol phosphate => L-Tryptophan. L-Serine + Indoleglycerol phosphate <=> L-Tryptophan + D-Glyceraldehyde 3-phosphate + H2O (R02722, EC 4.2.1.20). Catalysed by tryptophan synthase beta chain: Y592_04675.
  Carbamoyl phosphate + L-Ornithine => L-Citrulline. Carbamoyl phosphate + L-Ornithine <=> Orthophosphate + L-Citrulline (R01398, EC 2.1.3.3). Catalysed by ornithine carbamoyltransferase: Y592_00500.
  O-Phospho-L-homoserine => L-Threonine. O-Phospho-L-homoserine + H2O <=> L-Threonine + Orthophosphate (R01466, EC 4.2.3.1). Catalysed by threonine synthase: Y592_07475.
  Phenylpyruvate => L-Phenylalanine. L-Phenylalanine + 2-Oxoglutarate <=> Phenylpyruvate + L-Glutamate (R00694, EC 2.6.1.1, 2.6.1.9). Catalysed by aspartate aminotransferase: Y592_03290, Y592_07115; histidinol-phosphate aminotransferase: Y592_05155.
  3-(4-Hydroxyphenyl)pyruvate => L-Tyrosine. L-Tyrosine + 2-Oxoglutarate <=> 3-(4-Hydroxyphenyl)pyruvate + L-Glutamate (R00734, EC 2.6.1.1, 2.6.1.9). Catalysed by aspartate aminotransferase: Y592_03290, Y592_07115; histidinol-phosphate aminotransferase: Y592_05155.
  D-Ribose 5-phosphate => 5-Phospho-alpha-D-ribose 1-diphosphate. ATP + D-Ribose 5-phosphate <=> AMP + 5-Phospho-alpha-D-ribose 1-diphosphate (R01049, EC 2.7.6.1). Catalysed by ribose-phosphate pyrophosphokinase: Y592_01965.
  3-(Imidazol-4-yl)-2-oxopropyl phosphate => L-Histidinol phosphate. L-Histidinol phosphate + 2-Oxoglutarate <=> 3-(Imidazol-4-yl)-2-oxopropyl phosphate + L-Glutamate (R03243, EC 2.6.1.9). Catalysed by histidinol-phosphate aminotransferase: Y592_05155.
  L-Histidinol phosphate => L-Histidinol. L-Histidinol phosphate + H2O <=> L-Histidinol + Orthophosphate (R03013, EC 3.1.3.15). Catalysed by histidinol-phosphatase (PHP family): Y592_04575.
  L-Aspartate <=> Oxaloacetate. L-Aspartate + 2-Oxoglutarate <=> Oxaloacetate + L-Glutamate (R00355, EC 2.6.1.1). Catalysed by aspartate aminotransferase: Y592_03290, Y592_07115.
  L-Glutamate => L-Glutamine. ATP + L-Glutamate + Ammonia <=> ADP + Orthophosphate + L-Glutamine (R00253, EC 6.3.1.2). Catalysed by glutamine synthetase: Y592_05780, Y592_08980.
  L-Glutamine => L-Glutamate. 2 L-Glutamate + NADP+ <=> L-Glutamine + 2-Oxoglutarate + NADPH + H+ (R00114, EC 1.4.1.13). Catalysed by glutamate synthase (NADPH) small chain: Y592_06590, Y592_06990.
  L-Threonine <=> Glycine. L-Threonine <=> Glycine + Acetaldehyde (R00751, EC 4.1.2.48). Catalysed by threonine aldolase: Y592_01275.
  Glycine <=> L-Serine. 5,10-Methylenetetrahydrofolate + Glycine + H2O <=> Tetrahydrofolate + L-Serine (R00945, EC 2.1.2.1). Catalysed by glycine hydroxymethyltransferase: glyA (Y592_04935).
  L-Serine => Pyruvate. L-Serine <=> Pyruvate + Ammonia (R00220, EC 4.3.1.17). Catalysed by L-serine dehydratase: Y592_02790, Y592_02795.
  O-Phospho-L-serine => L-Cysteine. O-Phospho-L-serine + Hydrogen sulfide <=> L-Cysteine + Orthophosphate (R07274, EC 2.5.1.47). Catalysed by cysteine synthase: Y592_00080, Y592_07060.
  L-Leucine <=> 4-Methyl-2-oxopentanoate. L-Leucine + 2-Oxoglutarate <=> 4-Methyl-2-oxopentanoate + L-Glutamate (R01090, EC 2.6.1.42). Catalysed by branched-chain amino acid aminotransferase: Y592_04000.

The pathway described above: Biosynthesis of amino acids - Thermosipho sp. 1070
KEGG pathway ther01230
Class: Pathway map

Modules complete in this genome
  Cysteine biosynthesis, serine => cysteine (M00021)
  Glycolysis, core module involving three-carbon compounds (M00002)
  PRPP biosynthesis, ribose-5P => PRPP (M00005)
  Pentose phosphate pathway, non-oxidative phase, fructose-6P => ribose-5P (M00007)
